One subsystem of MCF7_ecModel_deletions_AcCoA (SysBioChalmers/EnzymeConstrained_humanModels), a genome-scale metabolic model of Homo sapiens: 129 reactions and 111 genes.

1. (No1)
   ATP [mitochondria] + H2O [mitochondria] + 6.69344e-07 prot_Q9BY32 [extracellular] → AMP [mitochondria] + PPi [mitochondria]
   Genes: ITPA

2. (arm)
   ADP + H2O → pmet_HMR_3999  (extracellular)
   Genes: ENTPD1 or ENTPD8

3. (No1)
   ATP [cytosol] + thymidine [cytosol] + 9.85028e-07 prot_P04183 [extracellular] → ADP [cytosol] + dTMP [cytosol]
   Genes: TK1

4. (arm)
   H2O + UTP → pmet_HMR_4061  (extracellular)
   Genes: ENTPD1 or ENTPD8

5. (arm)
   GTP + H2O → pmet_HMR_4136  (extracellular)
   Genes: ENTPD2 or DNM2 or DNM1L or EEF1A2 or DNM1 or ENTPD1 or EFL1 or EEF1A1 or GFM2 or EEF2 or GFM1 or CANT1 or TUFM or ENTPD5 or ENTPD8 or ENTPD4 or ENTPD6

6. (arm)
   ATP + cytidine → pmet_HMR_4180  (cytosol)
   Genes: UCK1 or UCK2 or UCKL1

7. (arm)
   ATP + sulfate → pmet_HMR_4185  (cytosol)
   Genes: PAPSS1 or PAPSS2

8. (arm)
   adenylyl sulfate + ATP → pmet_HMR_4186  (cytosol)
   Genes: PAPSS1 or PAPSS2

9. (arm)
   H2O + IDP → pmet_HMR_4342  (extracellular)
   Genes: ENTPD2 or ENTPD1 or CANT1 or ENTPD5 or ENTPD8 or ENTPD4 or ENTPD6

10. (No1)
   ATP [mitochondria] + thymidine [mitochondria] + 9.85028e-07 prot_O00142 [extracellular] → ADP [mitochondria] + dTMP [mitochondria]
   Genes: TK2

11. (No1)
   ATP [cytosol] + deoxyadenosine [cytosol] + 1.54321e-06 prot_P00813 [extracellular] → ADP [cytosol] + dAMP [cytosol]
   Genes: ADA

12. (No1)
   10-formyl-THF [cytosol] + GAR [cytosol] + 3.7037e-05 prot_P22102 [extracellular] → N-formyl-GAR [cytosol] + THF [cytosol]
   Genes: GART

13. (No1)
   ATP [mitochondria] + deoxyuridine [mitochondria] + 5.24109e-05 prot_O00142 [extracellular] → ADP [mitochondria] + dUMP [mitochondria]
   Genes: TK2

14. (No1)
   ATP [mitochondria] + dUMP [mitochondria] + 5.78704e-05 prot_P23919 [extracellular] → ADP [mitochondria] + dUDP [mitochondria]
   Genes: DTYMK

15. (arm)
   dUMP + H2O → pmet_HMR_6626  (mitochondria)
   Genes: NT5C or NT5M

16. (arm)
   DNA + H2O → pmet_HMR_7163  (cytosol)
   Genes: RAD1 or RAD9A or TREX2

17. (No1)
   ADP [mitochondria] + GDP [mitochondria] + 2.37417e-06 prot_Q9UIJ7 [extracellular] → AMP [mitochondria] + GTP [mitochondria]
   Genes: AK3

18. (No1)
   2 UDP [cytosol] + 1.47754e-06 prot_P30085 [extracellular] → UMP [cytosol] + UTP [cytosol]
   Genes: CMPK1

19. (reversible) (No1)
   CTP [cytosol] + UMP [cytosol] + 1.47754e-06 prot_P30085 [extracellular] → CDP [cytosol] + UDP [cytosol]
   Genes: CMPK1

20. (No1)
   CDP [cytosol] + GDP [cytosol] + 7.30994e-06 prot_P30085 [extracellular] → CMP [cytosol] + GTP [cytosol]
   Genes: CMPK1

21. (No1)
   ADP [cytosol] + CDP [cytosol] + 1.47754e-06 prot_P30085 [extracellular] → ATP [cytosol] + CMP [cytosol]
   Genes: CMPK1

22. (No1)
   0.18 ADP [cytosol] + 0.3 CDP [cytosol] + 0.34 GDP [cytosol] + 0.18 UDP [cytosol] + 3.7037e-06 prot_Q8TCS8 [extracellular] → Pi [cytosol] + RNA [cytosol]
   Genes: PNPT1

23. (arm)
   H2O + RNA → pmet_HMR_7164  (cytosol)
   Genes: RAD1 or RAD9A or TREX2

24. (No1)
   CDP [cytosol] + UDP [cytosol] + 1.47754e-06 prot_P30085 [extracellular] → CTP [cytosol] + UMP [cytosol]
   Genes: CMPK1

25. (arm)
   0.18 ATP + 0.3 CTP + 0.34 GTP + 0.18 UTP → pmet_HMR_7161  (cytosol)
   Genes: POLR2J or POLR3B or RIPOR1 or POLR2B or POLR3E or POLR1H or POLR1A or TUT7 or PAPOLA or POLR2E or POLRMT or POLR2F or POLR2C or POLR2I or MTPAP or POLR3G or PAPOLG or POLR3GL or POLR1B or POLR3F or POLR1E or POLR2D or POLR2K or POLR3A or TUT1 or POLR3K or POLR2H or TENT2 or POLR2G or POLR3D or POLR1C or POLR2L or NQO1 or ENSG00000181222 or POLR3C or ENSG00000186184

26. (reversible) (No1)
   CTP [cytosol] + dCMP [cytosol] + 3.80518e-06 prot_P30085 [extracellular] → CDP [cytosol] + dCDP [cytosol]
   Genes: CMPK1

27. (No1)
   CDP [cytosol] + dGDP [cytosol] + 1.47754e-06 prot_P30085 [extracellular] → CMP [cytosol] + dGTP [cytosol]
   Genes: CMPK1

28. (arm)
   0.3 dATP + 0.2 dCTP + 0.2 dGTP + 0.3 dTTP → pmet_HMR_7160  (cytosol)
   Genes: REV3L or POLA2 or POLQ or POLD1 or POLB or POLD3 or POLE2 or POLI or POLA1 or POLD2 or RFC5 or TENT4A or POLE4 or POLK or POLM or MYBBP1A or POLG or POLE3 or POLL or POLH or POLD4 or POLE or POLG2

29. (reversible) (No1)
   dGTP [cytosol] + UMP [cytosol] + 1.47754e-06 prot_P30085 [extracellular] → dGDP [cytosol] + UDP [cytosol]
   Genes: CMPK1

30. (No1)
   dGDP [cytosol] + UDP [cytosol] + 1.47754e-06 prot_P30085 [extracellular] → dGTP [cytosol] + UMP [cytosol]
   Genes: CMPK1

31. (reversible) (No1)
   CMP [cytosol] + dGTP [cytosol] + 2.13675e-06 prot_P30085 [extracellular] → CDP [cytosol] + dGDP [cytosol]
   Genes: CMPK1

32. (No1)
   CDP [cytosol] + dCDP [cytosol] + 1.47754e-06 prot_P30085 [extracellular] → CTP [cytosol] + dCMP [cytosol]
   Genes: CMPK1

33. (reversible) (No1)
   CMP [cytosol] + CTP [cytosol] + 2.13675e-06 prot_P30085 [extracellular] → 2 CDP [cytosol]
   Genes: CMPK1

34. (No1)
   2 CDP [cytosol] + 1.47754e-06 prot_P30085 [extracellular] → CMP [cytosol] + CTP [cytosol]
   Genes: CMPK1

35. (No1)
   CDP [cytosol] + UDP [cytosol] + 1.47754e-06 prot_P30085 [extracellular] → CMP [cytosol] + UTP [cytosol]
   Genes: CMPK1

36. (reversible) (No1)
   UMP [cytosol] + UTP [cytosol] + 1.47754e-06 prot_P30085 [extracellular] → 2 UDP [cytosol]
   Genes: CMPK1

37. (reversible) (No1)
   dCMP [cytosol] + UTP [cytosol] + 3.80518e-06 prot_P30085 [extracellular] → dCDP [cytosol] + UDP [cytosol]
   Genes: CMPK1

38. (No1)
   dCDP [cytosol] + H2O [cytosol] + 2.98686e-05 prot_Q9H773 [extracellular] → dCMP [cytosol] + Pi [cytosol]
   Genes: DCTPP1

39. (No1)
   dCMP [cytosol] + H2O [cytosol] + 2.89352e-07 prot_P32321 [extracellular] → dUMP [cytosol] + NH3 [cytosol]
   Genes: DCTD

40. (reversible) (No1)
   ATP [cytosol] + dUMP [cytosol] + 5.78704e-05 prot_P23919 [extracellular] → ADP [cytosol] + dUDP [cytosol]
   Genes: DTYMK

41. (No1)
   dUDP [cytosol] + H2O [cytosol] + 4.2735e-06 prot_P33316 [extracellular] → dUMP [cytosol] + Pi [cytosol]
   Genes: DUT

42. (No1)
   ADP [cytosol] + dUDP [cytosol] + 5.78704e-05 prot_P23919 [extracellular] → ATP [cytosol] + dUMP [cytosol]
   Genes: DTYMK

43. (reversible) (No1)
   dCMP [cytosol] + dGTP [cytosol] + 3.80518e-06 prot_P30085 [extracellular] → dCDP [cytosol] + dGDP [cytosol]
   Genes: CMPK1

44. (No1)
   dCDP [cytosol] + UDP [cytosol] + 1.47754e-06 prot_P30085 [extracellular] → dCTP [cytosol] + UMP [cytosol]
   Genes: CMPK1

45. (reversible) (No1)
   dCTP [cytosol] + UMP [cytosol] + 1.47754e-06 prot_P30085 [extracellular] → dCDP [cytosol] + UDP [cytosol]
   Genes: CMPK1

46. (No1)
   dCDP [cytosol] + dGDP [cytosol] + 1.47754e-06 prot_P30085 [extracellular] → dCMP [cytosol] + dGTP [cytosol]
   Genes: CMPK1

47. (reversible) (No1)
   dCMP [cytosol] + dCTP [cytosol] + 3.80518e-06 prot_P30085 [extracellular] → 2 dCDP [cytosol]
   Genes: CMPK1

48. (No1)
   2 dCDP [cytosol] + 1.47754e-06 prot_P30085 [extracellular] → dCMP [cytosol] + dCTP [cytosol]
   Genes: CMPK1

49. (reversible) (No1)
   dATP [cytosol] + dCMP [cytosol] + 3.80518e-06 prot_P30085 [extracellular] → dADP [cytosol] + dCDP [cytosol]
   Genes: CMPK1

50. (No1)
   dADP [cytosol] + UDP [cytosol] + 1.47754e-06 prot_P30085 [extracellular] → dATP [cytosol] + UMP [cytosol]
   Genes: CMPK1

51. (reversible) (No1)
   dATP [cytosol] + UMP [cytosol] + 1.47754e-06 prot_P30085 [extracellular] → dADP [cytosol] + UDP [cytosol]
   Genes: CMPK1

52. (No1)
   dADP [cytosol] + dCDP [cytosol] + 1.47754e-06 prot_P30085 [extracellular] → dATP [cytosol] + dCMP [cytosol]
   Genes: CMPK1

53. (reversible) (No1)
   CMP [cytosol] + dATP [cytosol] + 2.13675e-06 prot_P30085 [extracellular] → CDP [cytosol] + dADP [cytosol]
   Genes: CMPK1

54. (No1)
   CDP [cytosol] + dADP [cytosol] + 1.47754e-06 prot_P30085 [extracellular] → CMP [cytosol] + dATP [cytosol]
   Genes: CMPK1

55. (No1)
   CDP [cytosol] + dCDP [cytosol] + 1.47754e-06 prot_P30085 [extracellular] → CMP [cytosol] + dCTP [cytosol]
   Genes: CMPK1

56. (reversible) (No1)
   CMP [cytosol] + dCTP [cytosol] + 2.13675e-06 prot_P30085 [extracellular] → CDP [cytosol] + dCDP [cytosol]
   Genes: CMPK1

57. (No1)
   dCDP [cytosol] + UDP [cytosol] + 1.47754e-06 prot_P30085 [extracellular] → dCMP [cytosol] + UTP [cytosol]
   Genes: CMPK1

58. (reversible) (No1)
   CMP [cytosol] + UTP [cytosol] + 2.13675e-06 prot_P30085 [extracellular] → CDP [cytosol] + UDP [cytosol]
   Genes: CMPK1

59. (reversible) (No1)
   GTP [cytosol] + UMP [cytosol] + 1.47754e-06 prot_P30085 [extracellular] → GDP [cytosol] + UDP [cytosol]
   Genes: CMPK1

60. (No1)
   2 UDP [nucleus] + 1.47754e-06 prot_P30085 [extracellular] → UMP [nucleus] + UTP [nucleus]
   Genes: CMPK1

61. (reversible) (No1)
   CTP [nucleus] + UMP [nucleus] + 1.47754e-06 prot_P30085 [extracellular] → CDP [nucleus] + UDP [nucleus]
   Genes: CMPK1

62. (No1)
   CDP [nucleus] + UDP [nucleus] + 1.47754e-06 prot_P30085 [extracellular] → CTP [nucleus] + UMP [nucleus]
   Genes: CMPK1

63. (reversible) (No1)
   CTP [nucleus] + dCMP [nucleus] + 3.80518e-06 prot_P30085 [extracellular] → CDP [nucleus] + dCDP [nucleus]
   Genes: CMPK1

64. (No1)
   CDP [nucleus] + dGDP [nucleus] + 1.47754e-06 prot_P30085 [extracellular] → CMP [nucleus] + dGTP [nucleus]
   Genes: CMPK1

65. (reversible) (No1)
   dGTP [nucleus] + UMP [nucleus] + 1.47754e-06 prot_P30085 [extracellular] → dGDP [nucleus] + UDP [nucleus]
   Genes: CMPK1

66. (No1)
   dGDP [nucleus] + UDP [nucleus] + 1.47754e-06 prot_P30085 [extracellular] → dGTP [nucleus] + UMP [nucleus]
   Genes: CMPK1

67. (reversible) (No1)
   CMP [nucleus] + dGTP [nucleus] + 2.13675e-06 prot_P30085 [extracellular] → CDP [nucleus] + dGDP [nucleus]
   Genes: CMPK1

68. (No1)
   ADP [nucleus] + CDP [nucleus] + 1.47754e-06 prot_P30085 [extracellular] → ATP [nucleus] + CMP [nucleus]
   Genes: CMPK1

69. (No1)
   CDP [nucleus] + dCDP [nucleus] + 1.47754e-06 prot_P30085 [extracellular] → CTP [nucleus] + dCMP [nucleus]
   Genes: CMPK1

70. (reversible) (No1)
   CMP [nucleus] + CTP [nucleus] + 2.13675e-06 prot_P30085 [extracellular] → 2 CDP [nucleus]
   Genes: CMPK1

71. (No1)
   CDP [nucleus] + GDP [nucleus] + 7.30994e-06 prot_P30085 [extracellular] → CMP [nucleus] + GTP [nucleus]
   Genes: CMPK1

72. (No1)
   2 CDP [nucleus] + 1.47754e-06 prot_P30085 [extracellular] → CMP [nucleus] + CTP [nucleus]
   Genes: CMPK1

73. (No1)
   CDP [nucleus] + UDP [nucleus] + 1.47754e-06 prot_P30085 [extracellular] → CMP [nucleus] + UTP [nucleus]
   Genes: CMPK1

74. (reversible) (No1)
   UMP [nucleus] + UTP [nucleus] + 1.47754e-06 prot_P30085 [extracellular] → 2 UDP [nucleus]
   Genes: CMPK1

75. (reversible) (No1)
   dCMP [nucleus] + UTP [nucleus] + 3.80518e-06 prot_P30085 [extracellular] → dCDP [nucleus] + UDP [nucleus]
   Genes: CMPK1

76. (No1)
   dCDP [nucleus] + UDP [nucleus] + 1.47754e-06 prot_P30085 [extracellular] → dCTP [nucleus] + UMP [nucleus]
   Genes: CMPK1

77. (reversible) (No1)
   dCTP [nucleus] + UMP [nucleus] + 1.47754e-06 prot_P30085 [extracellular] → dCDP [nucleus] + UDP [nucleus]
   Genes: CMPK1

78. (No1)
   dCDP [nucleus] + dGDP [nucleus] + 1.47754e-06 prot_P30085 [extracellular] → dCMP [nucleus] + dGTP [nucleus]
   Genes: CMPK1

79. (No1)
   ADP [nucleus] + dCMP [nucleus] + 8.52079e-05 prot_P27707 [extracellular] → ATP [nucleus] + deoxycytidine [nucleus]
   Genes: DCK

80. (reversible) (No1)
   ATP [nucleus] + deoxycytidine [nucleus] + 0.000694444 prot_P27707 [extracellular] → ADP [nucleus] + dCMP [nucleus]
   Genes: DCK

81. (No1)
   dCMP [nucleus] + UDP [nucleus] + 8.52079e-05 prot_P27707 [extracellular] → deoxycytidine [nucleus] + UTP [nucleus]
   Genes: DCK

82. (reversible) (No1)
   deoxycytidine [nucleus] + UTP [nucleus] + 0.00155183 prot_P27707 [extracellular] → dCMP [nucleus] + UDP [nucleus]
   Genes: DCK

83. (reversible) (No1)
   dCMP [nucleus] + dGTP [nucleus] + 3.80518e-06 prot_P30085 [extracellular] → dCDP [nucleus] + dGDP [nucleus]
   Genes: CMPK1

84. (No1)
   2 dCDP [nucleus] + 1.47754e-06 prot_P30085 [extracellular] → dCMP [nucleus] + dCTP [nucleus]
   Genes: CMPK1

85. (reversible) (No1)
   dCMP [nucleus] + dCTP [nucleus] + 3.80518e-06 prot_P30085 [extracellular] → 2 dCDP [nucleus]
   Genes: CMPK1

86. (No1)
   dADP [nucleus] + dCDP [nucleus] + 1.47754e-06 prot_P30085 [extracellular] → dATP [nucleus] + dCMP [nucleus]
   Genes: CMPK1

87. (reversible) (No1)
   dATP [nucleus] + UMP [nucleus] + 1.47754e-06 prot_P30085 [extracellular] → dADP [nucleus] + UDP [nucleus]
   Genes: CMPK1

88. (No1)
   dADP [nucleus] + UDP [nucleus] + 1.47754e-06 prot_P30085 [extracellular] → dATP [nucleus] + UMP [nucleus]
   Genes: CMPK1

89. (reversible) (No1)
   dATP [nucleus] + dCMP [nucleus] + 3.80518e-06 prot_P30085 [extracellular] → dADP [nucleus] + dCDP [nucleus]
   Genes: CMPK1

90. (No1)
   CDP [nucleus] + dADP [nucleus] + 1.47754e-06 prot_P30085 [extracellular] → CMP [nucleus] + dATP [nucleus]
   Genes: CMPK1

91. (reversible) (No1)
   CMP [nucleus] + dATP [nucleus] + 2.13675e-06 prot_P30085 [extracellular] → CDP [nucleus] + dADP [nucleus]
   Genes: CMPK1

92. (No1)
   CDP [nucleus] + dCDP [nucleus] + 1.47754e-06 prot_P30085 [extracellular] → CMP [nucleus] + dCTP [nucleus]
   Genes: CMPK1

93. (reversible) (No1)
   CMP [nucleus] + dCTP [nucleus] + 2.13675e-06 prot_P30085 [extracellular] → CDP [nucleus] + dCDP [nucleus]
   Genes: CMPK1

94. (No1)
   dCDP [nucleus] + UDP [nucleus] + 1.47754e-06 prot_P30085 [extracellular] → dCMP [nucleus] + UTP [nucleus]
   Genes: CMPK1

95. (reversible) (No1)
   ATP [nucleus] + dCMP [nucleus] + 3.80518e-06 prot_P30085 [extracellular] → ADP [nucleus] + dCDP [nucleus]
   Genes: CMPK1

96. (No1)
   ADP [nucleus] + dCDP [nucleus] + 1.47754e-06 prot_P30085 [extracellular] → ATP [nucleus] + dCMP [nucleus]
   Genes: CMPK1

97. (reversible) (No1)
   dCMP [nucleus] + GTP [nucleus] + 3.80518e-06 prot_P30085 [extracellular] → dCDP [nucleus] + GDP [nucleus]
   Genes: CMPK1

98. (No1)
   dCDP [nucleus] + GDP [nucleus] + 7.30994e-06 prot_P30085 [extracellular] → dCMP [nucleus] + GTP [nucleus]
   Genes: CMPK1

99. (reversible) (No1)
   CMP [nucleus] + UTP [nucleus] + 2.13675e-06 prot_P30085 [extracellular] → CDP [nucleus] + UDP [nucleus]
   Genes: CMPK1

100. (reversible) (No1)
   GTP [nucleus] + UMP [nucleus] + 1.47754e-06 prot_P30085 [extracellular] → GDP [nucleus] + UDP [nucleus]
   Genes: CMPK1

101. (reversible) (No1)
   ATP [nucleus] + UMP [nucleus] + 1.47754e-06 prot_P30085 [extracellular] → ADP [nucleus] + UDP [nucleus]
   Genes: CMPK1

102. (No1)
   GDP [cytosol] + UDP [cytosol] + 7.30994e-06 prot_P30085 [extracellular] → GTP [cytosol] + UMP [cytosol]
   Genes: CMPK1

103. (No1)
   GDP [nucleus] + UDP [nucleus] + 7.30994e-06 prot_P30085 [extracellular] → GTP [nucleus] + UMP [nucleus]
   Genes: CMPK1

104. (No1)
   ADP [nucleus] + UDP [nucleus] + 1.47754e-06 prot_P30085 [extracellular] → ATP [nucleus] + UMP [nucleus]
   Genes: CMPK1

105. (No1)
   dITP [cytosol] + H+ [cytosol] + H2O [cytosol] + 4.2735e-07 prot_Q9BY32 [extracellular] → dIMP [cytosol] + PPi [cytosol]
   Genes: ITPA

106. (No1)
   dIMP [cytosol] + H2O [cytosol] + 2.86074e-07 prot_Q8TCD5 [extracellular] → deoxyinosine [cytosol] + H+ [cytosol] + Pi [cytosol]
   Genes: NT5C

107. (arm)
   ADP-glucose + H2O → pmet_HMR_8443  (cytosol)
   Genes: NUDT5 or ADPRM or NUDT9

108. (No1)
   deoxyadenosine + H2O + 1.54321e-06 prot_P00813 → deoxyinosine + NH3  (extracellular)
   Genes: ADA

109. (arm)
   ATP + 2 H2O → pmet_HMR_8474  (extracellular)
   Genes: ENTPD2 or ENTPD1 or CANT1 or ENTPD5 or ENTPD8 or ENTPD4 or ENTPD6

110. (arm)
   H+ + NADPH + oxidized thioredoxin → pmet_HMR_8482  (mitochondria)
   Genes: TXNRD2 or TXNRD3 or TXNRD1

111. (arm)
   H2O + UMP → pmet_HMR_8487  (extracellular)
   Genes: NT5C3A or NT5E

112. (No1)
   H2O [cytosol] + XTP [cytosol] + 4.2735e-07 prot_Q9BY32 [extracellular] → PPi [cytosol] + xanthosine-5-phosphate [cytosol]
   Genes: ITPA

113. (No1)
   H2O [cytosol] + ITP [cytosol] + 4.2735e-07 prot_Q9BY32 [extracellular] → IMP [cytosol] + PPi [cytosol]
   Genes: ITPA

114. (reversible) (No1)
   CMP [cytosol] + GTP [cytosol] + 2.13675e-06 prot_P30085 [extracellular] → CDP [cytosol] + GDP [cytosol]
   Genes: CMPK1

115. (reversible) (No1)
   ATP [cytosol] + CMP [cytosol] + 2.13675e-06 prot_P30085 [extracellular] → ADP [cytosol] + CDP [cytosol]
   Genes: CMPK1

116. (reversible) (No1)
   ATP [mitochondria] + CMP [mitochondria] + 2.13675e-06 prot_Q5EBM0 [extracellular] → ADP [mitochondria] + CDP [mitochondria]
   Genes: CMPK2

117. (No1)
   ADP [mitochondria] + CDP [mitochondria] + 1.47754e-06 prot_Q5EBM0 [extracellular] → ATP [mitochondria] + CMP [mitochondria]
   Genes: CMPK2

118. (reversible) (No1)
   AMP [mitochondria] + GTP [mitochondria] + 2.37417e-06 prot_Q9UIJ7 [extracellular] → ADP [mitochondria] + GDP [mitochondria]
   Genes: AK3

119. (reversible) (No1)
   ATP [nucleus] + CMP [nucleus] + 2.13675e-06 prot_P30085 [extracellular] → ADP [nucleus] + CDP [nucleus]
   Genes: CMPK1

120. (reversible) (No1)
   CMP [nucleus] + GTP [nucleus] + 2.13675e-06 prot_P30085 [extracellular] → CDP [nucleus] + GDP [nucleus]
   Genes: CMPK1

121. (No1)
   ATP [cytosol] + deoxyuridine [cytosol] + 5.24109e-05 prot_P04183 [extracellular] → ADP [cytosol] + dUMP [cytosol]
   Genes: TK1

122. (No1)
   2-deoxy-D-ribose-1-phosphate [cytosol] + uracil [cytosol] + 6.5591e-05 prot_Q16831 [extracellular] → deoxyuridine [cytosol] + Pi [cytosol]
   Genes: UPP1

123. (reversible) (No1)
   deoxyuridine [cytosol] + Pi [cytosol] + 6.5591e-05 prot_Q16831 [extracellular] → 2-deoxy-D-ribose-1-phosphate [cytosol] + uracil [cytosol]
   Genes: UPP1

124. (No1)
   ADP [mitochondria] + dTTP [mitochondria] + 1.98413e-07 prot_O00746 [extracellular] → ATP [mitochondria] + dTDP [mitochondria]
   Genes: NME4

125. (reversible) (No1)
   ATP [mitochondria] + dTDP [mitochondria] + 2.08855e-05 prot_O00746 [extracellular] → ADP [mitochondria] + dTTP [mitochondria]
   Genes: NME4

126. (No1)
   ADP [mitochondria] + dCTP [mitochondria] + 1.98413e-07 prot_O00746 [extracellular] → ATP [mitochondria] + dCDP [mitochondria]
   Genes: NME4

127. (reversible) (No1)
   ATP [mitochondria] + dCDP [mitochondria] + 1.05219e-06 prot_O00746 [extracellular] → ADP [mitochondria] + dCTP [mitochondria]
   Genes: NME4

128. (No1)
   adenosine [cytosol] + Pi [cytosol] + 0.000163399 prot_P00491 [extracellular] → adenine [cytosol] + ribose-1-phosphate [cytosol]
   Genes: PNP

129. (reversible) (No1)
   adenine [cytosol] + ribose-1-phosphate [cytosol] + 2.52525e-06 prot_P00491 [extracellular] → adenosine [cytosol] + Pi [cytosol]
   Genes: PNP

Genes: DUT, ITPA, CMPK1, DTYMK, ENTPD1, ENTPD8, CMPK2, TK1, ENTPD2, DNM2, DNM1L, EEF1A2, DNM1, EFL1, EEF1A1, GFM2, EEF2, GFM1, CANT1, TUFM, ENTPD5, ENTPD4, ENTPD6, UCK1, UCK2, UCKL1, PAPSS1, PAPSS2, TK2, DCTD, DCTPP1, ADA, UPP1, GART, NT5C, NT5M, REV3L, POLA2, POLQ, POLD1, POLB, POLD3, POLE2, POLI, POLA1, POLD2, RFC5, TENT4A, POLE4, POLK, POLM, MYBBP1A, POLG, POLE3, POLL, POLH, POLD4, POLE, POLG2, POLR2J, POLR3B, RIPOR1, POLR2B, POLR3E, POLR1H, POLR1A, TUT7, PAPOLA, POLR2E, POLRMT, POLR2F, POLR2C, POLR2I, MTPAP, POLR3G, PAPOLG, POLR3GL, POLR1B, POLR3F, POLR1E, POLR2D, POLR2K, POLR3A, TUT1, POLR3K, POLR2H, TENT2, POLR2G, POLR3D, POLR1C, POLR2L, NQO1, ENSG00000181222, POLR3C, ENSG00000186184, PNPT1, RAD1, RAD9A, TREX2, AK3, NME4, NUDT5, ADPRM, NUDT9, DCK, TXNRD2, TXNRD3, TXNRD1, PNP, NT5C3A, NT5E

Subsystem: Nucleotide metabolism